# Peroxisome - Helicobacter pylori UM032
KEGG pathway hpyr04146
Organism: Helicobacter pylori UM032 (Prokaryotes > Bacteria > Campylobacterota > Helicobacter)
Genes are placed on KEGG's reference pathway by orthology. The organism may not use every step.
Class: Cellular Processes > Transport and catabolism

Genes:
- K747_12750: isocitrate dehydrogenase [K00031; EC 1.1.1.42]
- K747_11010: catalase [K03781; EC 1.11.1.6]
- K747_12110: catalase [K03781; EC 1.11.1.6]
- K747_05725: superoxide dismutase [K04564; EC 1.15.1.1]
